Caprolactam degradation - Novosphingobium sp. EMRT-2
KEGG pathway nor00930
Organism: Novosphingobium sp. EMRT-2 (Prokaryotes > Bacteria > Alphaproteobacteria > Novosphingobium)
Genes are placed on KEGG's reference pathway by orthology. The organism may not use every step.
Class: Metabolism > Xenobiotics biodegradation and metabolism

## Reactions
  epsilon-Caprolactone => 6-Hydroxyhexanoic acid. epsilon-Caprolactone + H2O <=> 6-Hydroxyhexanoic acid (R03751, EC 3.1.1.17, 3.1.1.83). Catalysed by gluconolactonase: FA702_15595; epsilon-lactone hydrolase: FA702_19260, FA702_19815.
  Adipyl-CoA => 5-Carboxy-2-pentenoyl-CoA. Adipyl-CoA + FAD <=> 5-Carboxy-2-pentenoyl-CoA + FADH2 (R06943, EC 1.3.99.-). Catalysed by acyl-CoA dehydrogenase: FA702_12995.
  5-Carboxy-2-pentenoyl-CoA => (3S)-3-Hydroxyadipyl-CoA. 5-Carboxy-2-pentenoyl-CoA + H2O <=> (3S)-3-Hydroxyadipyl-CoA (R06942, EC 4.2.1.17). Catalysed by enoyl-CoA hydratase: FA702_09905.
